beta-Alanine metabolism in Streptomyces albus J1074
Subsystem of KEGG-1 (Salb-GEM), a genome-scale metabolic model of Streptomyces albus J1074. It holds 13 reactions and 40 genes.

reaction | equation | compartment | EC | gene rule | PMID
R00489: L-aspartate 1-carboxy-lyase (beta-alanine-forming) | L-Aspartate <=> CO2 + beta-Alanine | system | 4.1.1.11, 4.1.1.15 | WP_003948646.1 or WP_003952231.1 or WP_015507974.1 | -
R00905: 3-ureidopropanoate amidohydrolase | H2O + 3-Ureidopropionate <=> CO2 + Ammonia + beta-Alanine | system | 3.5.1.6 | WP_003950383.1 | -
R00907: L-Alanine:3-oxopropanoate aminotransferase | L-Alanine + 3-Oxopropanoate <=> Pyruvate + beta-Alanine | system | 2.6.1.18 | WP_003951150.1 | -
R00908: beta-alanine:2-oxoglutarate aminotransferase | 2-Oxoglutarate + beta-Alanine <=> L-Glutamate + 3-Oxopropanoate | system | 2.6.1.19, 2.6.1.55 | WP_003951167.1 or WP_003949605.1 or WP_003951150.1 | -
R00705: 3-Oxopropanoate:NAD+ oxidoreductase (decarboxylating, CoA-acetylating) | NAD+ + CoA + 3-Oxopropanoate <=> NADH + CO2 + Acetyl-CoA + H+ | system | 1.2.1.18, 1.2.1.27 | WP_003948136.1 or WP_015506714.1 | -
R00706: 3-Oxopropanoate:NADP+ oxidoreductase (decarboxylating, CoA-acetylating) | NADP+ + CoA + 3-Oxopropanoate <=> NADPH + CO2 + Acetyl-CoA + H+ | system | 1.2.1.18 | WP_003948136.1 or WP_015506714.1 | -
R02473: (R)-Pantoate:beta-alanine ligase (AMP-forming) | ATP + beta-Alanine + (R)-Pantoate <=> Diphosphate + AMP + Pantothenate | system | 6.3.2.1 | WP_008403414.1 or WP_003948898.1 | -
R00904: 3-aminopropanal:NAD+ oxidoreductase | H2O + NAD+ + 3-Aminopropanal => NADH + H+ + beta-Alanine | system | 1.2.1.3, 1.2.1.5, 1.2.1.19 | WP_003948365.1 or WP_003951158.1 or WP_008410488.1 or WP_003951987.1 or WP_003948551.1 or WP_003951171.1 | -
R00924: propanoyl-CoA:electron-transfer flavoprotein 2,3-oxidoreductase | FAD + Propanoyl-CoA <=> Propenoyl-CoA + FADH2 | system | 1.3.8.7 | WP_003950402.1 or WP_010640555.1 or WP_015508183.1 or WP_003951892.1 or WP_003952195.1 or WP_003948164.1 or WP_003946789.1 or WP_003952053.1 or WP_003951772.1 or WP_003950076.1 or WP_003947252.1 | -
R03045: 3-Hydroxypropionyl-CoA hydro-lyase | 3-Hydroxypropionyl-CoA <=> H2O + Propenoyl-CoA | system | 4.2.1.17, 4.2.1.116 | WP_003952055.1 or WP_003951578.1 or WP_003952017.1 or WP_003952196.1 or WP_003950965.1 or WP_003948346.1 or WP_003950078.1 or WP_003950197.1 or WP_003952073.1 or WP_003947401.1 | -
R02269: 5,6-Dihydrouracil amidohydrolase | H2O + 5,6-Dihydrouracil <=> 3-Ureidopropionate | system | 3.5.2.2 | WP_003951863.1 | -
R02549: 4-aminobutanal:NAD+ 1-oxidoreductase; | H2O + NAD+ + 4-Aminobutyraldehyde <=> NADH + H+ + 4-Aminobutanoate | system | 1.2.1.3, 1.2.1.19, 1.2.1.- | WP_003948365.1 or WP_003951158.1 or WP_008409424.1 or WP_008410488.1 or WP_003951987.1 or WP_003948551.1 or WP_003951171.1 | -
R03158: rxn02261 | CoA + 3-Hydroxypropanoate <=> H2O + 3-Hydroxypropionyl-CoA | system | 3.1.2.4 | WP_003952017.1 or WP_003952196.1 | -

Genes: WP_003948646.1, WP_003952231.1, WP_015507974.1, WP_003948136.1, WP_015506714.1, WP_003948365.1, WP_003951158.1, WP_008410488.1, WP_003951987.1, WP_003948551.1, WP_003951171.1, WP_003950383.1, WP_003951150.1, WP_003951167.1, WP_003949605.1, WP_003950402.1, WP_010640555.1, WP_015508183.1, WP_003951892.1, WP_003952195.1, WP_003948164.1, WP_003946789.1, WP_003952053.1, WP_003951772.1, WP_003950076.1, WP_003947252.1, WP_003951863.1, WP_008403414.1, WP_003948898.1, WP_008409424.1, WP_003952055.1, WP_003951578.1, WP_003952017.1, WP_003952196.1, WP_003950965.1, WP_003948346.1, WP_003950078.1, WP_003950197.1, WP_003952073.1, WP_003947401.1